2016_02_25_model (marichards/methanococcus): Methanogenesis
Organism: an organism or community that the file does not name
14 reactions and 100 genes.

1. Eha/Ehb
   Oxidizedferredoxin [cytosol] + 2 Na+ [extracellular space] + H2 [cytosol] ⇌ 2 H+ [cytosol] + Reducedferredoxin [cytosol] + 2 Na+ [cytosol]
   Genes: (mmp1448 and mmp1449 and mmp1450 and mmp1451 and mmp1452 and mmp1453 and mmp1454 and mmp1455 and mmp1456 and mmp1457 and mmp1458 and mmp1459 and mmp1460 and mmp1461 and mmp1462 and mmp1463 and mmp1464 and mmp1465 and mmp1466 and mmp1467) or (mmp1621 and mmp1622 and mmp1623 and mmp1624 and mmp1625 and mmp1626 and mmp1627 and mmp1628 and mmp1629 and mmp1073 and mmp1074 and mmp1469 and mmp0400 and mmp1153)

2. Formylmethanofuran:(NAD) oxidoreductase, EC 1.2.99.5
   H2O + Oxidizedferredoxin + Formylmethanofuran ⇌ H+ + CO2 + Reducedferredoxin + Methanofuran  (cytosol)
   Genes: (mmp1244 and mmp1245 and mmp1246 and mmp1247 and mmp1248 and (mmp1249 or mmp0070)) or (mmp0508 and mmp0509 and mmp0510 and (mmp0511 or mmp0512))

3. Formylmethanofuran:5,6,7,8-tetrahydromethanopterin, EC 2.3.1.101
   Methanofuran + 5-Formyl-H4MPT ⇌ H+ + H4MPT + Formylmethanofuran  (cytosol)
   Genes: mmp1609

4. 5-Methyl-5,6,7,8-tetrahydromethanopterin:2-mercaptoethanesulfonate, EC 2.1.1.86
   5-Methyl-H4MPT [cytosol] + CoM [cytosol] + 2 Na+ [cytosol] ⇌ Methyl CoM [cytosol] + H4MPT [cytosol] + 2 Na+ [extracellular space]
   Genes: mmp1560 and mmp1561 and mmp1562 and mmp1563 and mmp1564 and mmp1565 and mmp1566 and mmp1567

5. 2-(Methylthio)ethanesulfonate:N-(7-thioheptanoyl)-3-O-, EC 2.8.4.1
   Methyl CoM + HTP ⇌ CoM-S-S-CoB + Methane  (cytosol)
   Genes: mmp1555 and mmp1556 and mmp1557 and mmp1558 and mmp1559

6. HdrABC
   Oxidizedferredoxin + CoM-S-S-CoB + 2 H2 ⇌ 2 H+ + Reducedferredoxin + CoM + HTP  (cytosol)
   Genes: ((mmp0825 and mmp0821 and mmp0822 and mmp0823 and mmp0824) or (mmp1697 and mmp1692 and mmp1693 and mmp1694 and mmp1695 and mmp1696)) and ((mmp1053 and mmp1054) or (mmp1155 and mmp1154))

7. Formate-utilizing heterodisulfide reductase
   2 Formate + Oxidizedferredoxin + CoM-S-S-CoB ⇌ 2 CO2 + Reducedferredoxin + CoM + HTP  (cytosol)
   Genes: ((mmp0825 or mmp1697) and ((mmp1053 and mmp1054) or (mmp1155 and mmp1154))) and ((mmp0138 and mmp0139) or (mmp1297 and mmp1298)) and (mmp1696 or mmp0821)

8. ATP synthase:Sodium utilizing, EC 3.6.1.15, 3.6.1.3, 3.6.1.5
   H+ [cytosol] + Phosphate [cytosol] + ADP [cytosol] + 4 Na+ [extracellular space] ⇌ H2O [cytosol] + ATP [cytosol] + 4 Na+ [cytosol]
   Genes: mmp1038 and mmp1039 and mmp1040 and mmp1041 and mmp1042 and mmp1043 and mmp1044 and mmp1045 and mmp1046

9. Hydrogen:(acceptor) oxidoreductase, EC 1.12.98.1
   H2 + Coenzyme F420 ⇌ Reduced coenzyme F420  (cytosol)
   Genes: (mmp1382 and mmp1383 and mmp1384 and mmp1385) or (mmp0817 and mmp0818 and mmp0819 and mmp0820)

10. 5,10-Methylenetetrahydromethanopterin:coenzyme-F420 oxidoreductase, EC 1.5.99.11
   Reduced coenzyme F420 + 5,10-Methylenetetrahydromethanopterin ⇌ 5-Methyl-H4MPT + Coenzyme F420  (cytosol)
   Genes: mmp0058

11. 5,10-Methylenetetrahydromethanopterin:coenzyme-F420 oxidoreductase, EC 1.5.99.9
   H+ + Coenzyme F420 + 5,10-Methylenetetrahydromethanopterin ⇌ Reduced coenzyme F420 + 5,10-Methenyltetrahydromethanopterin  (cytosol)
   Genes: mmp0372

12. Formate dehydrogenase
   H+ + Formate + Coenzyme F420 ⇌ CO2 + Reduced coenzyme F420  (cytosol)
   Genes: (mmp0138 and mmp0139) or (mmp1297 and mmp1298)

13. 5,10-Methenyltetrahydromethanopterin 10-hydrolase (decyclizing), EC 3.5.4.27
   H2O + 5,10-Methenyltetrahydromethanopterin ⇌ H+ + 5-Formyl-H4MPT  (cytosol)
   Genes: mmp1191

14. Hydrogen:5,10-methenyltetrahydromethanopterin oxidoreductase, EC 1.12.98.2
   H2 + 5,10-Methenyltetrahydromethanopterin ⇌ H+ + 5,10-Methylenetetrahydromethanopterin  (cytosol)
   Genes: mmp0127